One subsystem of Negativibacillus_faecipullorum_corn_gapFilled_adapted (ParkinsonLab/Chicken_microbiome), a genome-scale metabolic model of an organism or community that the file does not name: 6 reactions and 3 genes.

reaction | equation | compartment | EC | gene rule | PMID
D-fructose-1,6-bisphosphate D-glyceraldehyde-3-phosphate-lyase (glycerone-phosphate-forming) | D-fructose-1,6-bisphosphate <-> Glycerone-phosphate + Glyceraldehyde3-phosphate | cytosol | 4.1.2.13, 4.1.2.7 | k141_937_940_1797 | -
Sedoheptulose 1,7-bisphosphate D-glyceraldehyde-3-phosphate-lyase | Sedoheptulose 1,7-bisphosphate <-> Glycerone-phosphate + D-Erythrose4-phosphate | cytosol | 4.1.2.13, 4.1.2.7 | k141_937_940_1797 | -
D-Fructose 1-phosphate D-glyceraldehyde-3-phosphate-lyase | D-fructose-1-phosphate <-> Glycerone-phosphate + D-Glyceraldehyde | cytosol | 4.1.2.13, 4.1.2.7 | k141_937_940_1797 | -
beta-D-fructose-1,6-bisphosphate D-glyceraldehyde-3-phosphate-lyase (glycerone-phosphate-forming) | 1,6-di-O-phosphonato-beta-D-fructofuranose <-> Glycerone-phosphate + Glyceraldehyde3-phosphate | cytosol | 4.1.2.13, 4.1.2.7 | k141_937_940_1797 | -
D-Glyceraldehyde-3-phosphate:NAD+ oxidoreductase(phosphorylating) | Phosphate + NAD + Glyceraldehyde3-phosphate <-> H+ + NADH + 1,3-Bisphospho-D-glycerate | cytosol | 1.2.1.12 | k141_353_1151_2152 | -
ATP:3-phospho-D-glycerate 1-phosphotransferase | ATP + 3-Phosphoglycerate <-> ADP + 1,3-Bisphospho-D-glycerate | cytosol | 2.7.2.3 | k141_562_2342_1158 | -

Genes: k141_353_1151_2152, k141_937_940_1797, k141_562_2342_1158

Subsystem: gluconeogenesis I